Chondroitin sulfate degradation in Homo sapiens
Subsystem of Model Exported from COBRA Toolbox (h-escoffier/MetabolicMediaLibrary), a genome-scale metabolic model of Homo sapiens. It holds 44 reactions and 10 genes.

1. Chondroitin Sulfate A Proteoglycan Protease, Lysosomal (Endosome)
   Water + Chondroitin Sulfate A (GalNac4S-Glca) Proteoglycan => Protein-Linked Serine Residue (Glycosaminoglycan Attachment Site) + Chondroitin Sulfate A (GalNac4S-Glca), Free Chain  (lysosome)
   Evidence: PMID 8993162
   Note: Note that this reaction occurs in the endosome during endocytosis, but has been compartmentalized as lysosomal. NCD

2. Beta-N-Acetylhexosaminidase A, Lysosomal, EC 3.2.1.52
   2 Water + Chondroitin Sulfate A (GalNac4S-Glca), Free Chain => Proton + N-Acetyl-D-Galactosamine + Sulfate + Chondroitin Sulfate A (GalNac4S-Glca), Degradation Product 2  (lysosome)
   Genes: HEXA or (HEXA and HEXB)
   Evidence: PMID 10336991, 11707436, 12706724, 8993162
   Note: Note that this reaction is specific to beta-N-acetylhexosaminidase A and cannot be catalyzed by beta-N-acetylhexosaminidase B (or presumably beta-N-acetylhexosaminidase S). This is also a lumped reaction, representing the cleavage of GalNAc4S or GalNAc6S and N-acetylgalactosamine 4-sulfatase or 6-sulfatase. NCD

3. Beta-Glucuronidase, Lysosomal, EC 3.2.1.31
   Water + Chondroitin Sulfate A (GalNac4S-Glca), Degradation Product 2 => D-Glucuronate + Chondroitin Sulfate A (GalNac4S-Glca), Degradation Product 3  (lysosome)
   Genes: GUSB
   Evidence: PMID 3468507, 3924735, 3987656

4. N-Acetylgalactosamine-4-Sulfatase, Lysosomal, EC 3.1.6.12
   Water + Chondroitin Sulfate A (GalNac4S-Glca), Degradation Product 3 <=> Proton + Sulfate + Chondroitin Sulfate A (GalNac4S-Glca), Degradation Product 4  (lysosome)
   Genes: ARSB or ARSB
   Evidence: PMID 1968043, 2303452

5. Beta-N-Acetylhexosaminidase, Lysosomal, EC 3.2.1.52
   Water + Chondroitin Sulfate A (GalNac4S-Glca), Degradation Product 4 => N-Acetyl-D-Galactosamine + Chondroitin Sulfate A (GalNac4S-Glca), Degradation Product 5  (lysosome)
   Genes: (HEXA and HEXB) or HEXA or HEXB
   Evidence: PMID 10336991, 11707436, 12706724, 8993162

6. Degradation of Proteoglycan Linkage Region, Lysosomal
   4 Water + Chondroitin Sulfate A (GalNac4S-Glca), Degradation Product 5 => Proton + Sulfate + 2 D-Galactose + D-Glucuronate + Aldehydo-D-Xylose  (lysosome)
   Evidence: PMID 8993162

7. N-Acetylgalactosamine-4-Sulfatase, Lysosomal, EC 3.1.6.12
   Water + Chondroitin Sulfate A (GalNac4S-Glca), Free Chain <=> Proton + Sulfate + Chondroitin Sulfate A (GalNac4S-Glca), Degradation Product 1  (lysosome)
   Genes: ARSB or ARSB
   Evidence: PMID 1968043, 2303452

8. Beta-N-Acetylhexosaminidase, Lysosomal, EC 3.2.1.52
   Water + Chondroitin Sulfate A (GalNac4S-Glca), Degradation Product 1 => N-Acetyl-D-Galactosamine + Chondroitin Sulfate A (GalNac4S-Glca), Degradation Product 2  (lysosome)
   Genes: (HEXA and HEXB) or HEXA or HEXB
   Evidence: PMID 10336991, 11707436, 12706724, 8993162

9. N-Acetylgalactosamine-4-Sulfatase, Lysosomal, EC 3.1.6.12
   Water + Chondroitin Sulfate B / Dermatan Sulfate (Idoa2S-GalNac4S), Free Chain <=> Proton + Sulfate + Chondroitin Sulfate B / Dermatan Sulfate (Idoa2S-GalNac4S), Degradation Product 1  (lysosome)
   Genes: ARSB or ARSB
   Evidence: PMID 1968043, 2303452

10. Beta-N-Acetylhexosaminidase, Lysosomal, EC 3.2.1.52
   Water + Chondroitin Sulfate B / Dermatan Sulfate (Idoa2S-GalNac4S), Degradation Product 1 => N-Acetyl-D-Galactosamine + Chondroitin Sulfate B / Dermatan Sulfate (Idoa2S-GalNac4S), Degradation Product 2  (lysosome)
   Genes: HEXA or (HEXA and HEXB)
   Evidence: PMID 10336991, 11707436, 12706724, 8993162

11. Iduronate-2-Sulfatase, Lysosomal, EC 3.1.6.13
   Water + Chondroitin Sulfate B / Dermatan Sulfate (Idoa2S-GalNac4S), Degradation Product 2 => Proton + Sulfate + Chondroitin Sulfate B / Dermatan Sulfate (Idoa2S-GalNac4S), Degradation Product 3  (lysosome)
   Genes: IDS or IDS
   Evidence: PMID 2122463, 8244397, 8530090, 8993162

12. Alpha-L-Iduronidase, Lysosomal, EC 3.2.1.76
   Water + Chondroitin Sulfate B / Dermatan Sulfate (Idoa2S-GalNac4S), Degradation Product 3 => Chondroitin Sulfate A (GalNac4S-Glca), Degradation Product 3 + L-Iduronate  (lysosome)
   Genes: IDUA
   Evidence: PMID 1946389, 2470345

13. N-Acetylgalactosamine-4-Sulfatase, Lysosomal, EC 3.1.6.12
   Water + Chondroitin Sulfate E (GalNac4,6Dis-Glca), Free Chain <=> Proton + Sulfate + Chondroitin Sulfate E (GalNac4,6Dis-Glca), Degradation Product 1  (lysosome)
   Genes: ARSB or ARSB
   Evidence: PMID 1968043, 2303452

14. N-Acetylgalactosamine-6-Sulfatase, Lysosomal, EC 3.1.6.4
   Water + Chondroitin Sulfate E (GalNac4,6Dis-Glca), Degradation Product 1 <=> Proton + Sulfate + Chondroitin Sulfate E (GalNac4,6Dis-Glca), Degradation Product 2  (lysosome)
   Genes: CTSA and GLB1 and GALNS and NEU1
   Evidence: PMID 11550799, 1755850, 1794986, 1953646, 2111707, 3143362, 39554, 7213753, 7575473, 8985184, 9020182, 9054950

15. Beta-N-Acetylhexosaminidase, Lysosomal, EC 3.2.1.52
   Water + Chondroitin Sulfate E (GalNac4,6Dis-Glca), Degradation Product 2 => N-Acetyl-D-Galactosamine + Chondroitin Sulfate E (GalNac4,6Dis-Glca), Degradation Product 3  (lysosome)
   Genes: (HEXA and HEXB) or HEXA or HEXB
   Evidence: PMID 10336991, 11707436, 12706724, 8993162

16. Beta-Glucuronidase, Lysosomal, EC 3.2.1.31
   Water + Chondroitin Sulfate E (GalNac4,6Dis-Glca), Degradation Product 3 => D-Glucuronate + Chondroitin Sulfate E (GalNac4,6Dis-Glca), Degradation Product 4  (lysosome)
   Genes: GUSB
   Evidence: PMID 3468507, 3924735, 3987656

17. Beta-N-Acetylhexosaminidase A, Lysosomal
   3 Water + Chondroitin Sulfate E (GalNac4,6Dis-Glca), Degradation Product 4 => 2 Proton + N-Acetyl-D-Galactosamine + 2 Sulfate + Chondroitin Sulfate E (GalNac4,6Dis-Glca), Degradation Product 7  (lysosome)
   Genes: HEXA or (HEXA and HEXB)
   Evidence: PMID 10336991, 11707436, 12706724, 8993162
   Note: Note that this reaction is specific to beta-N-acetylhexosaminidase A and cannot be catalyzed by beta-N-acetylhexosaminidase B (or presumably beta-N-acetylhexosaminidase S). This is also a lumped reaction, representing the cleavage of GalNAc4S or GalNAc6S and N-acetylgalactosamine 4-sulfatase or 6-sulfatase. NCD

18. Degradation of Proteoglycan Linkage Region, Lysosomal, EC 2.6.1.6
   5 Water + Chondroitin Sulfate E (GalNac4,6Dis-Glca), Degradation Product 7 => 2 Proton + 2 Sulfate + 2 D-Galactose + D-Glucuronate + Aldehydo-D-Xylose  (lysosome)
   Evidence: PMID 8993162

19. N-Acetylgalactosamine-4-Sulfatase, Lysosomal, EC 3.1.6.12
   Water + Chondroitin Sulfate E (GalNac4,6Dis-Glca), Degradation Product 4 <=> Proton + Sulfate + Chondroitin Sulfate E (GalNac4,6Dis-Glca), Degradation Product 5  (lysosome)
   Genes: ARSB or ARSB
   Evidence: PMID 1968043, 2303452

20. N-Acetylgalactosamine-6-Sulfatase, Lysosomal, EC 3.1.6.4
   Water + Chondroitin Sulfate E (GalNac4,6Dis-Glca), Degradation Product 5 <=> Proton + Sulfate + Chondroitin Sulfate E (GalNac4,6Dis-Glca), Degradation Product 6  (lysosome)
   Genes: CTSA and GLB1 and GALNS and NEU1
   Evidence: PMID 11550799, 1755850, 1794986, 1953646, 2111707, 3143362, 39554, 7213753, 7575473, 8985184, 9020182, 9054950

21. Beta-N-Acetylhexosaminidase, Lysosomal, EC 3.2.1.52
   Water + Chondroitin Sulfate E (GalNac4,6Dis-Glca), Degradation Product 6 => N-Acetyl-D-Galactosamine + Chondroitin Sulfate E (GalNac4,6Dis-Glca), Degradation Product 7  (lysosome)
   Genes: (HEXA and HEXB) or HEXA or HEXB
   Evidence: PMID 10336991, 11707436, 12706724, 8993162

22. N-Acetylgalactosamine-6-Sulfatase, Lysosomal, EC 3.1.6.4
   Water + Chondroitin Sulfate C (GalNac6S-Glca), Free Chain <=> Proton + Sulfate + Chondroitin Sulfate C (GalNac6S-Glca), Degradation Product 1  (lysosome)
   Genes: CTSA and GLB1 and GALNS and NEU1
   Evidence: PMID 11550799, 1755850, 1794986, 1953646, 2111707, 3143362, 39554, 7213753, 7575473, 8985184, 9020182, 9054950

23. Beta-N-Acetylhexosaminidase, Lysosomal, EC 3.2.1.52
   Water + Chondroitin Sulfate C (GalNac6S-Glca), Degradation Product 1 => N-Acetyl-D-Galactosamine + Chondroitin Sulfate C (GalNac6S-Glca), Degradation Product 2  (lysosome)
   Genes: HEXA or (HEXA and HEXB)
   Evidence: PMID 10336991, 11707436, 12706724, 8993162

24. Beta-Glucuronidase, Lysosomal, EC 3.2.1.31
   Water + Chondroitin Sulfate C (GalNac6S-Glca), Degradation Product 2 => D-Glucuronate + Chondroitin Sulfate C (GalNac6S-Glca), Degradation Product 3  (lysosome)
   Genes: GUSB
   Evidence: PMID 3468507, 3924735, 3987656

25. Beta-N-Acetylhexosaminidase A, Lysosomal
   2 Water + Chondroitin Sulfate C (GalNac6S-Glca), Degradation Product 3 => Proton + N-Acetyl-D-Galactosamine + Sulfate + Chondroitin Sulfate C (GalNac6S-Glca), Degradation Product 5  (lysosome)
   Genes: HEXA or (HEXA and HEXB)
   Evidence: PMID 10336991, 11707436, 12706724, 8993162
   Note: Note that this reaction is specific to beta-N-acetylhexosaminidase A and cannot be catalyzed by beta-N-acetylhexosaminidase B (or presumably beta-N-acetylhexosaminidase S). This is also a lumped reaction, representing the cleavage of GalNAc4S or GalNAc6S and N-acetylgalactosamine 4-sulfatase or 6-sulfatase. NCD

26. Degradation of Proteoglycan Linkage Region, Lysosomal, EC 2.6.1.6
   4 Water + Chondroitin Sulfate C (GalNac6S-Glca), Degradation Product 5 => Proton + Sulfate + 2 D-Galactose + D-Glucuronate + Aldehydo-D-Xylose  (lysosome)
   Evidence: PMID 8993162

27. N-Acetylgalactosamine-6-Sulfatase, Lysosomal, EC 3.1.6.4
   Water + Chondroitin Sulfate C (GalNac6S-Glca), Degradation Product 3 <=> Proton + Sulfate + Chondroitin Sulfate C (GalNac6S-Glca), Degradation Product 4  (lysosome)
   Genes: CTSA and GLB1 and GALNS and NEU1
   Evidence: PMID 11550799, 1755850, 1794986, 1953646, 2111707, 3143362, 39554, 7213753, 7575473, 8985184, 9020182, 9054950

28. Beta-N-Acetylhexosaminidase, Lysosomal, EC 3.2.1.52
   Water + Chondroitin Sulfate C (GalNac6S-Glca), Degradation Product 4 => N-Acetyl-D-Galactosamine + Chondroitin Sulfate C (GalNac6S-Glca), Degradation Product 5  (lysosome)
   Genes: HEXA or (HEXA and HEXB)
   Evidence: PMID 10336991, 11707436, 12706724, 8993162

29. N-Acetylgalactosamine-6-Sulfatase, Lysosomal, EC 3.1.6.4
   Water + Chondroitin Sulfate D (GlcNac6S-Glca2S), Free Chain <=> Proton + Sulfate + Chondroitin Sulfate D (GlcNac6S-Glca2S), Degradation Product 1  (lysosome)
   Genes: CTSA and GLB1 and GALNS and NEU1
   Evidence: PMID 11550799, 1755850, 1794986, 1953646, 2111707, 3143362, 39554, 7213753, 7575473, 8985184, 9020182, 9054950

30. Beta-N-Acetylhexosaminidase, Lysosomal, EC 3.2.1.52
   Water + Chondroitin Sulfate D (GlcNac6S-Glca2S), Degradation Product 1 => N-Acetyl-D-Galactosamine + Chondroitin Sulfate D (GlcNac6S-Glca2S), Degradation Product 2  (lysosome)
   Genes: (HEXA and HEXB) or HEXA or HEXB
   Evidence: PMID 10336991, 11707436, 12706724, 8993162

31. Glucuronate-2-Sulfatase, Lysosomal, EC 3.1.6.18
   Water + Chondroitin Sulfate D (GlcNac6S-Glca2S), Degradation Product 2 => Proton + Sulfate + Chondroitin Sulfate D (GlcNac6S-Glca2S), Degradation Product 3  (lysosome)
   Evidence: PMID 2497731, 4019466, 8993162

32. Beta-Glucuronidase, Lysosomal, EC 3.2.1.31
   Water + Chondroitin Sulfate D (GlcNac6S-Glca2S), Degradation Product 3 => D-Glucuronate + Chondroitin Sulfate D (GlcNac6S-Glca2S), Degradation Product 4  (lysosome)
   Genes: GUSB
   Evidence: PMID 3468507, 3924735, 3987656

33. Beta-N-Acetylhexosaminidase A, Lysosomal
   2 Water + Chondroitin Sulfate D (GlcNac6S-Glca2S), Degradation Product 4 => Proton + N-Acetyl-D-Galactosamine + Sulfate + Chondroitin Sulfate D (GlcNac6S-Glca2S), Degradation Product 6  (lysosome)
   Genes: HEXA or (HEXA and HEXB)
   Evidence: PMID 10336991, 11707436, 12706724, 8993162
   Note: Note that this reaction is specific to beta-N-acetylhexosaminidase A and cannot be catalyzed by beta-N-acetylhexosaminidase B (or presumably beta-N-acetylhexosaminidase S). This is also a lumped reaction, representing the cleavage of GalNAc4S or GalNAc6S and N-acetylgalactosamine 4-sulfatase or 6-sulfatase. NCD

34. Glucuronate-2-Sulfatase, Lysosomal, EC 3.1.6.18
   Water + Chondroitin Sulfate D (GlcNac6S-Glca2S), Degradation Product 6 => Proton + Sulfate + Chondroitin Sulfate C (GalNac6S-Glca), Degradation Product 5  (lysosome)
   Evidence: PMID 2497731, 4019466, 8993162

35. N-Acetylgalactosamine-6-Sulfatase, Lysosomal, EC 3.1.6.4
   Water + Chondroitin Sulfate D (GlcNac6S-Glca2S), Degradation Product 4 <=> Proton + Sulfate + Chondroitin Sulfate D (GlcNac6S-Glca2S), Degradation Product 5  (lysosome)
   Genes: CTSA and GLB1 and GALNS and NEU1
   Evidence: PMID 11550799, 1755850, 1794986, 1953646, 2111707, 3143362, 39554, 7213753, 7575473, 8985184, 9020182, 9054950

36. Beta-N-Acetylhexosaminidase, Lysosomal, EC 3.2.1.52
   Water + Chondroitin Sulfate D (GlcNac6S-Glca2S), Degradation Product 5 => N-Acetyl-D-Galactosamine + Chondroitin Sulfate D (GlcNac6S-Glca2S), Degradation Product 6  (lysosome)
   Genes: (HEXA and HEXB) or HEXA or HEXB
   Evidence: PMID 10336991, 11707436, 12706724, 8993162

37. Chondroitin Sulfate B Proteoglycan Protease, Lysosomal (Endosome)
   Water + Chondroitin Sulfate B / Dermatan Sulfate (Idoa2S-GalNac4S) Proteoglycan => Protein-Linked Serine Residue (Glycosaminoglycan Attachment Site) + Chondroitin Sulfate B / Dermatan Sulfate (Idoa2S-GalNac4S), Free Chain  (lysosome)
   Evidence: PMID 8993162
   Note: Note that this reaction occurs in the endosome during endocytosis, but has been compartmentalized as lysosomal. NCD

38. Beta-N-Acetylhexosaminidase A, Lysosomal
   2 Water + Chondroitin Sulfate B / Dermatan Sulfate (Idoa2S-GalNac4S), Free Chain => Proton + N-Acetyl-D-Galactosamine + Sulfate + Chondroitin Sulfate B / Dermatan Sulfate (Idoa2S-GalNac4S), Degradation Product 2  (lysosome)
   Genes: HEXA or (HEXA and HEXB)
   Evidence: PMID 10336991, 11707436, 12706724, 8993162
   Note: Note that this reaction is specific to beta-N-acetylhexosaminidase A and cannot be catalyzed by beta-N-acetylhexosaminidase B (or presumably beta-N-acetylhexosaminidase S). This is also a lumped reaction, representing the cleavage of GalNAc4S or GalNAc6S and N-acetylgalactosamine 4-sulfatase or 6-sulfatase. NCD

39. Chondroitin Sulfate C Proteoglycan Protease, Lysosomal (Endosome)
   Water + Chondroitin Sulfate C (GalNac6S-Glca) Proteoglycan => Protein-Linked Serine Residue (Glycosaminoglycan Attachment Site) + Chondroitin Sulfate C (GalNac6S-Glca), Free Chain  (lysosome)
   Evidence: PMID 8993162
   Note: Note that this reaction occurs in the endosome during endocytosis, but has been compartmentalized as lysosomal. NCD

40. Beta-N-Acetylhexosaminidase A, Lysosomal
   2 Water + Chondroitin Sulfate C (GalNac6S-Glca), Free Chain => Proton + N-Acetyl-D-Galactosamine + Sulfate + Chondroitin Sulfate C (GalNac6S-Glca), Degradation Product 2  (lysosome)
   Genes: HEXA or (HEXA and HEXB)
   Evidence: PMID 10336991, 11707436, 12706724, 8993162
   Note: Note that this reaction is specific to beta-N-acetylhexosaminidase A and cannot be catalyzed by beta-N-acetylhexosaminidase B (or presumably beta-N-acetylhexosaminidase S). This is also a lumped reaction, representing the cleavage of GalNAc4S or GalNAc6S and N-acetylgalactosamine 4-sulfatase or 6-sulfatase. NCD

41. Chondroitin Sulfate D Proteoglycan Protease, Lysosomal (Endosome)
   Water + Chondroitin Sulfate D (GlcNac6S-Glca2S) Proteoglycan => Protein-Linked Serine Residue (Glycosaminoglycan Attachment Site) + Chondroitin Sulfate D (GlcNac6S-Glca2S), Free Chain  (lysosome)
   Evidence: PMID 8993162
   Note: Note that this reaction occurs in the endosome during endocytosis, but has been compartmentalized as lysosomal. NCD

42. Beta-N-Acetylhexosaminidase A, Lysosomal
   2 Water + Chondroitin Sulfate D (GlcNac6S-Glca2S), Free Chain => Proton + N-Acetyl-D-Galactosamine + Sulfate + Chondroitin Sulfate D (GlcNac6S-Glca2S), Degradation Product 2  (lysosome)
   Genes: HEXA or (HEXA and HEXB)
   Evidence: PMID 10336991, 11707436, 12706724, 8993162
   Note: Note that this reaction is specific to beta-N-acetylhexosaminidase A and cannot be catalyzed by beta-N-acetylhexosaminidase B (or presumably beta-N-acetylhexosaminidase S). This is also a lumped reaction, representing the cleavage of GalNAc4S or GalNAc6S and N-acetylgalactosamine 4-sulfatase or 6-sulfatase. NCD

43. Chondroitin Sulfate E Proteoglycan Protease, Lysosomal (Endosome)
   Water + Chondroitin Sulfate E (GalNac4,6Dis-Glca) Proteoglycan => Protein-Linked Serine Residue (Glycosaminoglycan Attachment Site) + Chondroitin Sulfate E (GalNac4,6Dis-Glca), Free Chain  (lysosome)
   Evidence: PMID 8993162
   Note: Note that this reaction occurs in the endosome during endocytosis, but has been compartmentalized as lysosomal. NCD

44. Beta-N-Acetylhexosaminidase A, Lysosomal
   3 Water + Chondroitin Sulfate E (GalNac4,6Dis-Glca), Free Chain => 2 Proton + N-Acetyl-D-Galactosamine + 2 Sulfate + Chondroitin Sulfate E (GalNac4,6Dis-Glca), Degradation Product 3  (lysosome)
   Genes: HEXA or (HEXA and HEXB)
   Evidence: PMID 10336991, 11707436, 12706724, 8993162
   Note: Note that this reaction is specific to beta-N-acetylhexosaminidase A and cannot be catalyzed by beta-N-acetylhexosaminidase B (or presumably beta-N-acetylhexosaminidase S). This is also a lumped reaction, representing the cleavage of GalNAc4S or GalNAc6S and N-acetylgalactosamine 4-sulfatase or 6-sulfatase. NCD

Genes: GUSB, IDUA, HEXA, HEXB, IDS, ARSB, CTSA, GLB1, GALNS, NEU1